One subsystem of AGORA2 Staphylococcus aureus M1563, a genome-scale metabolic model of Staphylococcus aureus M1563, version 2.01: 176 reactions and 111 genes.

1. Demand for ATP, Cytosolic
   ATP + H2O -> ADP + H+ + phosphate  (cytosol)

2. DNA replication
   -> DNA replication  (cytosol)
   Genes: UEO_RS10520 and UEO_RS14120 and UEO_RS11230 and UEO_RS12900 and UEO_RS04710 and UEO_RS12810 and UEO_RS11905 and UEO_RS10710 and UEO_RS10625 and UEO_RS07230 and unknown gene and UEO_RS14115 and (UEO_RS06765 or UEO_RS14950) and UEO_RS11235 and unknown gene and UEO_RS07175 and UEO_RS12345 and UEO_RS12225 and UEO_RS04735 and UEO_RS11900 and UEO_RS04715 and UEO_RS11800 and UEO_RS04730

3. Protein biosynthesis
   -> Protein biosynthesis  (cytosol)
   Genes: UEO_RS07885 and UEO_RS15685 and UEO_RS07580 and UEO_RS10575 and UEO_RS12555 and UEO_RS15700 and UEO_RS15640 and UEO_RS15670 and UEO_RS15620 and UEO_RS15065 and UEO_RS12500 and UEO_RS10535 and UEO_RS07505 and UEO_RS15660 and UEO_RS15690 and UEO_RS15715 and UEO_RS12340 and UEO_RS07550 and UEO_RS15545 and UEO_RS15595 and UEO_RS15615 and UEO_RS15650 and UEO_RS15630 and UEO_RS15635 and UEO_RS07545 and UEO_RS12290 and UEO_RS14090 and UEO_RS07260 and UEO_RS15695 and UEO_RS15590 and UEO_RS07555 and (UEO_RS0103020 or UEO_RS07395) and UEO_RS13030 and unknown gene and UEO_RS12630 and UEO_RS15585 and UEO_RS15575 and UEO_RS06770 and UEO_RS15705 and (UEO_RS11145 or UEO_RS15645) and UEO_RS15680 and UEO_RS15710 and UEO_RS15675 and UEO_RS09445 and UEO_RS15550 and UEO_RS07355 and UEO_RS10145 and UEO_RS10425 and UEO_RS10740 and UEO_RS14100 and UEO_RS12980 and UEO_RS12790 and UEO_RS10090 and UEO_RS13175 and UEO_RS10825 and UEO_RS04705 and UEO_RS12560 and unknown gene and UEO_RS12805 and UEO_RS07585 and UEO_RS12785 and UEO_RS07495 and UEO_RS14095 and UEO_RS15625 and UEO_RS10660 and UEO_RS04750 and UEO_RS06760 and unknown gene and UEO_RS10140 and UEO_RS12715 and UEO_RS04780 and UEO_RS11710 and UEO_RS12640 and UEO_RS15665 and UEO_RS10645 and (UEO_RS12170 or UEO_RS11140 or UEO_RS17610) and UEO_RS15655

4. RNA transcription
   -> RNA transcription  (cytosol)
   Genes: UEO_RS15580 and UEO_RS10655 and UEO_RS04810 and UEO_RS11725 and UEO_RS04700 and unknown gene and UEO_RS07570 and UEO_RS04805 and unknown gene and UEO_RS12220 and UEO_RS07565 and UEO_RS10620 and UEO_RS10790

Boundary reactions, cytosol, leaves the system: 4-Hydroxy-benzyl alcohol; 5-deoxyribose; 5-Methylthio-D-ribose; S-Adenosyl-4-methylthio-2-oxobutanoate; Hydroquinone; Sodium; Biotin; 5-Deoxyadenosine; teichuronic acid (GlcA + GalNac, 45 repeating unit).

Boundary reactions, cytosol, both ways: 4,5-dihydroxy-2,3-pentanedione; Produced biomass; Peptidoglycan polymer (n-1 subunits); Sulfur.

Boundary reactions, extracellular space, both ways: 2-Oxobutanoate; 5-Aminosalicylic Acid (Mesalamine); Acetate; N-Acetyl-5-Aminosalicylic Acid; Acetaldehyde; N-acetyl-D-glucosamine; N-Acetylisoniazid; N-acetylneuraminate; (R)-Acetoin; Adenine; Adenosine; Adenosylcobalamin; 2-Oxoglutarate; D-alanine; L-alanine; L-alanyl-L-aspartate; L-alanyl-L-glutamine; L-alanyl-L-glutamate; L-alanylglycine; L-alanyl-L-histidine; L-alanyl-L-leucine; L-alanyl-L-threonine; L-arabinose; Arbutin; L-arginine; Arsenobetaine; arsenite; arsenate; L-aspartate; Biotin; benzoate; Benzamide; calcium(2+); Cob(I)alamin; Cadmium; L-cysteinylglycine; Choline; Choline sulfate; Citrate; Chloride; Carbon dioxide; Co2+; L-Carnitine; crotonobetaine; Cu2+; L-cysteine; Cytidine; 2-deoxyadenosine; Deoxycytidine; Gemcitabine; 2,2-Difluorodeoxyuridine; Deoxyguanosine; Diacetyl; Deoxyinosine; 2-deoxy-D-ribose; Deoxyuridine; Ethanol; formaldehyde; Fe2+; Fe3+; Ferrichrome; Formate; D-Fructose; L-Fucose 1-phosphate; D-Glucose 6-phosphate; D-Galactose; galactitol; D-Glucosamine; gamma-butyrobetaine; D-glucose; D-gluconate; L-glutamine; L-glutamate; Glycine; Glycyl-L-asparagine; Glycyl-L-aspartate; glycine betaine; Glycerol; Glycerol 3-phosphate; Gly-Cys; Glycyl-L-glutamine; Glycyl-L-glutamate; Glycylleucine; Glycyl-L-methionine; Glycylphenylalanine; Glycylproline; Glycyl-L-tyrosine; proton; Water; Hydrogen sulfide; Hg2+; L-histidine; L-isoleucine; Inosine; Isoniazid; potassium; D-lactate; L-lactate; Lactose; L-leucine; L-lysine; L-malate; Maltose; Maltohexaose; maltotriose; D-Mannose; D-Mannose 6-phosphate; methanol; D-Methionine; L-methionine; L-methionyl-L-alanine; L-methionine-R-sulfoxide; L-Methionine Sulfoxide; magnesium; Mn2+; D-Mannitol; Menaquinone 7; Menaquinone 8; Sodium; Nicotinate; Nicotinamide; Ammonium; nickel; Nitrite; Nitrate; O2; Ornithine; Lead; Protoheme; hydrogenphosphate; Pimelate; (R)-Pantothenate; Diphosphate; L-proline; Putrescine; R406; R788 (Fostamatinib); D-ribose; Riboflavin; Salicin; D-glucitol; D-serine; L-serine; Siroheme; sulfate; Spermidine; Succinate; Sucrose; Thiamin; Thymidine.

Boundary reactions, extracellular space, both ways: trimethylamine; Trimethylamine N-oxide; Trehalose; uracil; Urea; Uridine; L-valine; Xanthine; Zinc.

Genes: UEO_RS10520, UEO_RS14120, UEO_RS11230, UEO_RS12900, UEO_RS04710, UEO_RS12810, UEO_RS11905, UEO_RS10710, UEO_RS10625, UEO_RS07230, UEO_RS14115, UEO_RS06765, UEO_RS14950, UEO_RS11235, UEO_RS07175, UEO_RS12345, UEO_RS12225, UEO_RS04735, UEO_RS11900, UEO_RS04715, UEO_RS11800, UEO_RS04730, UEO_RS07885, UEO_RS15685, UEO_RS07580, UEO_RS10575, UEO_RS12555, UEO_RS15700, UEO_RS15640, UEO_RS15670, UEO_RS15620, UEO_RS15065, UEO_RS12500, UEO_RS10535, UEO_RS07505, UEO_RS15660, UEO_RS15690, UEO_RS15715, UEO_RS12340, UEO_RS07550, UEO_RS15545, UEO_RS15595, UEO_RS15615, UEO_RS15650, UEO_RS15630, UEO_RS15635, UEO_RS07545, UEO_RS12290, UEO_RS14090, UEO_RS07260, UEO_RS15695, UEO_RS15590, UEO_RS07555, UEO_RS0103020, UEO_RS07395, UEO_RS13030, UEO_RS12630, UEO_RS15585, UEO_RS15575, UEO_RS06770, UEO_RS15705, UEO_RS11145, UEO_RS15645, UEO_RS15680, UEO_RS15710, UEO_RS15675, UEO_RS09445, UEO_RS15550, UEO_RS07355, UEO_RS10145, UEO_RS10425, UEO_RS10740, UEO_RS14100, UEO_RS12980, UEO_RS12790, UEO_RS10090, UEO_RS13175, UEO_RS10825, UEO_RS04705, UEO_RS12560, UEO_RS12805, UEO_RS07585, UEO_RS12785, UEO_RS07495, UEO_RS14095, UEO_RS15625, UEO_RS10660, UEO_RS04750, UEO_RS06760, UEO_RS10140, UEO_RS12715, UEO_RS04780, UEO_RS11710, UEO_RS12640, UEO_RS15665, UEO_RS10645, UEO_RS12170, UEO_RS11140, UEO_RS17610, UEO_RS15655, UEO_RS15580, UEO_RS10655, UEO_RS04810, UEO_RS11725, UEO_RS04700, UEO_RS07570, UEO_RS04805, UEO_RS12220, UEO_RS07565, UEO_RS10620, UEO_RS10790

Subsystem: Exchange/demand reaction